One subsystem of 1174_or_mb1_mdr_rdr_dp_mb2_lib_bz_fix (JorgeAEP/JorgeEspejel_MasterThesis), a genome-scale metabolic model of an organism or community that the file does not name: 136 reactions and 105 genes.
The model file names no subsystems; reactions are grouped by the subsystem or pathway that their identifiers have in BiGG, VMH, KEGG or MetaCyc, so a group may be only a fragment of its pathway.

- 2-Phosphoglycolate [extracellular space] + H+ [extracellular space] <-> 2-Phosphoglycolate [cytosol] + H+ [cytosol]. 2 Phosphoglycolate transport inout via proton symport, no gene assigned. MetaNetX MNXR94822.
- Trans 4 Hydroxy L proline [extracellular space] <-> Trans 4 Hydroxy L proline [cytosol]. Trans-4-Hydroxy-L-proline transport (transport mechanism unknown - evidence from biolog data), no gene assigned.
- 5-Dehydro-D-gluconate [extracellular space] <-> 5-Dehydro-D-gluconate [cytosol]. 5-Dehydro-D-gluconate transport (transport mechanism unknown - evidence from biolog data), no gene assigned.
- N-Acetyl-D-glucosamine [extracellular space] + Phosphoenolpyruvate [cytosol] -> N-Acetyl-D-glucosamine 6-phosphate [cytosol] + Pyruvate [cytosol]. N-Acetyl-D-glucosamine transport via PEP:Pyr PTS, encoded by CMLODL_00120 or CMLODL_00121 or (CMLODL_00120 and CMLODL_00121). MetaNetX MNXR95253.
- Phosphoenolpyruvate [cytosol] + D-Galactose [extracellular space] <-> Pyruvate [cytosol] + D-Galactose 6-phosphate [cytosol]. Galactose transport via PTS, encoded by CMLODL_00120 and CMLODL_00121.
- L-Alanine [extracellular space] + ATP [cytosol] + H2O [cytosol] -> ADP [cytosol] + L-Alanine [cytosol] + H+ [cytosol] + Phosphate [cytosol]. L-alanine transport via ABC system, encoded by CMLODL_04569 or CMLODL_04890 or (CMLODL_02015 and CMLODL_02851 and CMLODL_03989 and CMLODL_03990 and CMLODL_03992). MetaNetX MNXR95703.
- Arbutin 6-phosphate [extracellular space] <-> Arbutin 6-phosphate [cytosol]. ARBT6Pt, no gene assigned.
- Arbutin [extracellular space] + Phosphoenolpyruvate [cytosol] -> Arbutin 6-phosphate [cytosol] + Pyruvate [cytosol]. Arbutin transport via PEPPyr PTS, encoded by CMLODL_00121 or (CMLODL_00120 and CMLODL_00121). Rhea 34943, 34944; MetaNetX MNXR95932.
- L-Arabinose [extracellular space] + ATP [cytosol] + H2O [cytosol] -> ADP [cytosol] + L-Arabinose [cytosol] + H+ [cytosol] + Phosphate [cytosol]. L-arabinose transport via ABC system (EC 3.6.3.17), encoded by CMLODL_05184. MetaNetX MNXR95935.
- L-Arabinose [extracellular space] + H+ [extracellular space] -> L-Arabinose [cytosol] + H+ [cytosol]. L-arabinose transport via proton symport, encoded by CMLODL_05183. MetaNetX MNXR95936.
- L-Arginine [extracellular space] + Ornithine [cytosol] <-> L-Arginine [cytosol] + Ornithine [extracellular space]. Arginineornithine antiporter, no gene assigned.
- L-Ascorbate [extracellular space] + Phosphoenolpyruvate [cytosol] -> L-ascorbate-6-phosphate [cytosol] + Pyruvate [cytosol]. L-ascorbate transport via PEP:Pyr PTS, encoded by CMLODL_00120 and CMLODL_00121.
- Arsenite [cytosol] <-> Arsenite [extracellular space]. Arsenite transport via diffusion (extracellular to cytoplasm), no gene assigned.
- L-Aspartate [extracellular space] + ATP [cytosol] + H2O [cytosol] -> ADP [cytosol] + L-Aspartate [cytosol] + H+ [cytosol] + Phosphate [cytosol]. L-aspartate transport via ABC system (EC 3.6.3.21), encoded by CMLODL_04569 or CMLODL_04890 or (CMLODL_01481 and CMLODL_04890) or (CMLODL_04298 and CMLODL_04299 and CMLODL_04301). Rhea 29039, 29040; MetaNetX MNXR96103.
- ATP [cytosol] + Biotin [extracellular space] + H2O [cytosol] -> ADP [cytosol] + Biotin [cytosol] + H+ [cytosol] + Phosphate [cytosol]. Biotin ABC transporter, encoded by CMLODL_01100.
- ATP [cytosol] + Butanesulfonate [extracellular space] + H2O [cytosol] -> ADP [cytosol] + Butanesulfonate [cytosol] + H+ [cytosol] + Phosphate [cytosol]. Butanesulfonate transport via ABC system, encoded by CMLODL_03713 and CMLODL_03715 and CMLODL_03716. MetaNetX MNXR96350.
- ATP [cytosol] + Choline [extracellular space] + H2O [cytosol] -> ADP [cytosol] + Choline [cytosol] + H+ [cytosol] + Phosphate [cytosol]. Choline transport via ABC system, encoded by CMLODL_00249 or CMLODL_01786. Rhea 38715, 38716; MetaNetX MNXR96691.
- ATP [cytosol] + Choline sulfate [extracellular space] + H2O [cytosol] -> ADP [cytosol] + Choline sulfate [cytosol] + H+ [cytosol] + Phosphate [cytosol]. Choline sulfate transport in via ABC system, encoded by CMLODL_00249 or CMLODL_01786. MetaNetX MNXR96706.
- ATP [cytosol] + Chsterol c [extracellular space] + H2O [cytosol] -> ADP [cytosol] + Chsterol c [cytosol] + H+ [cytosol] + Phosphate [cytosol]. MNXR1163, no gene assigned.
- Calcium [extracellular space] + Citrate [extracellular space] + H+ [extracellular space] -> Calcium [cytosol] + Citrate [cytosol] + H+ [cytosol]. Citrate transport in via Ca complex, no gene assigned. MetaNetX MNXR96744.
- ATP [cytosol] + Co2+ [extracellular space] + H2O [cytosol] -> ADP [cytosol] + Co2+ [cytosol] + H+ [cytosol] + Phosphate [cytosol]. Cobalt transport via ABC system, encoded by CMLODL_03675. Rhea 32779, 32780; MetaNetX MNXR96862.
- ATP [cytosol] + L-Carnitine [extracellular space] + H2O [cytosol] -> ADP [cytosol] + L-Carnitine [cytosol] + H+ [cytosol] + Phosphate [cytosol]. L-carnitine transport via ABC system, encoded by CMLODL_00249 or CMLODL_01786. Rhea 38719, 38720; MetaNetX MNXR96905.
- Chromate [cytosol] + H+ [extracellular space] -> Chromate [extracellular space] + H+ [cytosol]. Chromate transport out via proton antiport, encoded by CMLODL_01677 or CMLODL_02087. MetaNetX MNXR96913.
- Cytosine [extracellular space] + H+ [extracellular space] -> Cytosine [cytosol] + H+ [cytosol]. Cytosine transport in via proton symport, encoded by CMLODL_01292. Rhea 29935, 29936; MetaNetX MNXR96929.
- ATP [cytosol] + L-Cysteine [extracellular space] + H2O [cytosol] -> ADP [cytosol] + L-Cysteine [cytosol] + H+ [cytosol] + Phosphate [cytosol]. L-cysteine transport via ABC system (EC 3.6.3.21), encoded by CMLODL_04569 or CMLODL_04571 or CMLODL_04890. Rhea 29783, 29784; MetaNetX MNXR97025.
- Chloride [extracellular space] <-> Chloride [cytosol]. Major Facilitator(MFS) TCDB:2.A.1.14.6, no gene assigned. Rhea 29823, 29824; MetaNetX MNXR96797.
- Ala L asp L [extracellular space] + ATP [cytosol] + H2O [cytosol] -> ADP [cytosol] + Ala L asp L [cytosol] + H+ [cytosol] + Phosphate [cytosol]. Dipeptide transport via ABC system  ala asp, encoded by CMLODL_00621. Rhea 37263, 37264; MetaNetX MNXR97467.
- ATP [cytosol] + Gly glu L [extracellular space] + H2O [cytosol] -> ADP [cytosol] + Gly glu L [cytosol] + H+ [cytosol] + Phosphate [cytosol]. Dipeptide transport via ABC system  gly glu, encoded by CMLODL_00621. MetaNetX MNXR97468.
- ATP [cytosol] + H2O [cytosol] + Met L ala L C8H16N2O3S [extracellular space] -> ADP [cytosol] + H+ [cytosol] + Met L ala L C8H16N2O3S [cytosol] + Phosphate [cytosol]. Dipeptide transport via ABC system  met ala, encoded by CMLODL_00621. MetaNetX MNXR97470.
- ATP [cytosol] + Gly asp L [extracellular space] + H2O [cytosol] -> ADP [cytosol] + Gly asp L [cytosol] + H+ [cytosol] + Phosphate [cytosol]. Dipeptide transport via ABC system  gly asp, encoded by CMLODL_00621. MetaNetX MNXR142734.
- ATP [cytosol] + Gly pro L C7H12N2O3 [extracellular space] + H2O [cytosol] -> ADP [cytosol] + Gly pro L C7H12N2O3 [cytosol] + H+ [cytosol] + Phosphate [cytosol]. Dipeptide transport via ABC system  gly pro L, encoded by CMLODL_00621. MetaNetX MNXR97472.
- ATP [cytosol] + Cys Gly [extracellular space] + H2O [cytosol] -> ADP [cytosol] + Cys Gly [cytosol] + H+ [cytosol] + Phosphate [cytosol]. Dipeptide transport via ABC system  cgly, encoded by CMLODL_00621. MetaNetX MNXR96656.
- Ala L glu L [extracellular space] + ATP [cytosol] + H2O [cytosol] -> ADP [cytosol] + Ala L glu L [cytosol] + H+ [cytosol] + Phosphate [cytosol]. Dipeptide transport via ABC system  ala glu, encoded by CMLODL_00621. MetaNetX MNXR97474.
- ATP [cytosol] + Gly asn L [extracellular space] + H2O [cytosol] -> ADP [cytosol] + Gly asn L [cytosol] + H+ [cytosol] + Phosphate [cytosol]. Dipeptide transport via ABC system  gly asn, encoded by CMLODL_00621. MetaNetX MNXR97479.
- 5'-deoxyribose [cytosol] -> 5'-deoxyribose [extracellular space]. 5-Deoxy-D-ribose transport by diffusion, no gene assigned.
- 5-Methylthio-5-deoxy-D-ribulose 1-phosphate [cytosol] -> 5-Methylthio-5-deoxy-D-ribulose 1-phosphate [extracellular space]. S-methyl-5-thio-D-ribose 1-phosphate transport via diffusion, no gene assigned.
- 1-deoxy-D-xylulose [extracellular space] <-> 1-deoxy-D-xylulose [periplasm]. 1-deoxy-d-xyluose transport, no gene assigned. Rhea 28446, 28447; MetaNetX MNXR97833.
- ATP [cytosol] + Ethanesulfonate [extracellular space] + H2O [cytosol] -> ADP [cytosol] + Ethanesulfonate [cytosol] + H+ [cytosol] + Phosphate [cytosol]. Ethanesulfonate transport via ABC system, encoded by CMLODL_03713 and CMLODL_03715 and CMLODL_03716. MetaNetX MNXR97977.
- ATP [cytosol] + Fe2+ [extracellular space] + H2O [cytosol] -> ADP [cytosol] + Fe2+ [cytosol] + H+ [cytosol] + Phosphate [cytosol]. Iron (II) transport via ABC system, encoded by CMLODL_02231 or CMLODL_02971 or CMLODL_04165. MetaNetX MNXR99504.
- ATP [cytosol] + Iron (Fe3+) [extracellular space] + H2O [cytosol] -> ADP [cytosol] + Iron (Fe3+) [cytosol] + H+ [cytosol] + Phosphate [cytosol]. Iron (III) transport via ABC system (EC 3.6.3.30), encoded by CMLODL_02229 or CMLODL_02230 or CMLODL_02231 or CMLODL_05112. Rhea 12332, 12333; MetaNetX MNXR99525.
- ATP [cytosol] + 2 Citrate [extracellular space] + Iron (Fe3+) [extracellular space] + H2O [cytosol] -> ADP [cytosol] + 2 Citrate [cytosol] + Iron (Fe3+) [cytosol] + H+ [cytosol] + Phosphate [cytosol]. Iron  III  dicitrate transport via ABC system, encoded by CMLODL_04137. MetaNetX MNXR99538.
- Folate [extracellular space] + H+ [extracellular space] -> Folate [cytosol] + H+ [cytosol]. Folate transport via proton simport, no gene assigned. MetaNetX MNXR99612.
- D-Fructose [extracellular space] + Phosphoenolpyruvate [cytosol] -> D-Fructose 1-phosphate [cytosol] + Pyruvate [cytosol]. D-fructose transport via PEP:Pyr PTS, encoded by CMLODL_00119 or CMLODL_00120 or CMLODL_00121 or (CMLODL_00120 and CMLODL_05085) or (CMLODL_00121 and CMLODL_05085) or (CMLODL_00120 and CMLODL_00121 and CMLODL_05085). MetaNetX MNXR99661.
- D-Galactonate [extracellular space] + H+ [extracellular space] -> D-Galactonate [cytosol] + H+ [cytosol]. D-galactonate transport via proton symport, reversible, no gene assigned. Rhea 29835, 29836; MetaNetX MNXR99960.
- Galactitol [extracellular space] + Phosphoenolpyruvate [cytosol] -> Galactitol 1-phosphate [cytosol] + Pyruvate [cytosol]. Galactitol transport via PEP:Pyr PTS, encoded by CMLODL_00120 or (CMLODL_00120 and CMLODL_00121). MetaNetX MNXR100018.
- D-Galacturonate [extracellular space] + H+ [extracellular space] -> D-Galacturonate [cytosol] + H+ [cytosol]. D-galacturonate transport via proton symport, reversible, encoded by CMLODL_01551. MetaNetX MNXR100020.
- D-Galactose [extracellular space] + H+ [extracellular space] -> D-Galactose [cytosol] + H+ [cytosol]. D galactose transport in via proton symport, encoded by CMLODL_02009. Rhea 29019, 29020; MetaNetX MNXR100026.
- D-Glucosamine [extracellular space] + Phosphoenolpyruvate [cytosol] -> D-Glucosamine 6-phosphate [cytosol] + Pyruvate [cytosol]. D-glucosamine transport via PEP:Pyr PTS, encoded by CMLODL_00121 or (CMLODL_00120 and CMLODL_00121). MetaNetX MNXR100034.
- D-Glucuronate [extracellular space] + H+ [extracellular space] -> D-Glucuronate [cytosol] + H+ [cytosol]. D-glucuronate transport via proton symport, reversible, encoded by CMLODL_01551. Rhea 28955, 28956; MetaNetX MNXR100234.
- ATP [cytosol] + D-Glucose [extracellular space] + H2O [cytosol] -> ADP [cytosol] + D-Glucose [cytosol] + H+ [cytosol] + Phosphate [cytosol]. D-glucose transport via ABC system (EC 3.6.3.17), encoded by CMLODL_05441 or (CMLODL_04828 and CMLODL_05182 and CMLODL_05441) or (CMLODL_05181 and CMLODL_05182 and CMLODL_05184 and CMLODL_05441). MetaNetX MNXR100236.
- D-Glucose [extracellular space] + Phosphoenolpyruvate [cytosol] -> D-Glucose 6-phosphate [cytosol] + Pyruvate [cytosol]. D-glucose transport via PEP:Pyr PTS, encoded by CMLODL_00120 or CMLODL_00121 or (CMLODL_00120 and CMLODL_00121). MetaNetX MNXR100237.
- ATP [cytosol] + L-Glutamine [extracellular space] + H2O [cytosol] -> ADP [cytosol] + L-Glutamine [cytosol] + H+ [cytosol] + Phosphate [cytosol]. L-glutamine transport via ABC system (EC 3.6.3.21), encoded by CMLODL_00910 or CMLODL_04569 or CMLODL_04890 or (CMLODL_04569 and CMLODL_04890) or (CMLODL_01480 and CMLODL_03296 and CMLODL_03298 and CMLODL_04890). Rhea 29895, 29896; MetaNetX MNXR100258.
- ATP [cytosol] + L-Glutamate [extracellular space] + H2O [cytosol] -> ADP [cytosol] + L-Glutamate [cytosol] + H+ [cytosol] + Phosphate [cytosol]. L-glutamate transport via ABC system (EC 3.6.3.21), encoded by CMLODL_04569 or CMLODL_04890 or (CMLODL_01481 and CMLODL_04890) or (CMLODL_04298 and CMLODL_04299 and CMLODL_04301). Rhea 29035, 29036; MetaNetX MNXR100299.
- ATP [cytosol] + Glycine betaine [extracellular space] + H2O [cytosol] -> ADP [cytosol] + Glycine betaine [cytosol] + H+ [cytosol] + Phosphate [cytosol]. Glycine betaine transport via ABC system, encoded by CMLODL_00249 or CMLODL_03229. Rhea 32783, 32784; MetaNetX MNXR100314.
- Glycine betaine [extracellular space] + H+ [extracellular space] -> Glycine betaine [cytosol] + H+ [cytosol]. Glycine betaine transport via proton symport, reversible, encoded by CMLODL_04910. MetaNetX MNXR100315.
- ATP [cytosol] + Glycerol 3-phosphate [extracellular space] + H2O [cytosol] -> ADP [cytosol] + Glycerol 3-phosphate [cytosol] + H+ [cytosol] + Phosphate [cytosol]. Sn-Glycerol 3-phosphate transport via ABC system (EC 3.6.3.20), encoded by CMLODL_05181 or (CMLODL_05183 and CMLODL_05442). Rhea 21668, 21669; MetaNetX MNXR100320.
- ATP [cytosol] + Glycine [periplasm] + H2O [cytosol] -> ADP [cytosol] + Glycine [cytosol] + H+ [cytosol] + Phosphate [cytosol]. Glycine transport via ABC system, encoded by CMLODL_02962 and CMLODL_03246 and CMLODL_05073. MetaNetX MNXR100367.
- ATP [cytosol] + Reduced glutathione [extracellular space] + H2O [cytosol] -> ADP [cytosol] + Reduced glutathione [cytosol] + H+ [cytosol] + Phosphate [cytosol]. Glutathione transport, encoded by CMLODL_04571 or CMLODL_04890.
- Hydrogen sulfide [cytosol] <-> Hydrogen sulfide [extracellular space]. H2s transport (diffusion), spontaneous (no gene). MetaNetX MNXR100494.
- ATP [cytosol] + H2O [cytosol] + Protoheme [extracellular space] -> ADP [cytosol] + H+ [cytosol] + Protoheme [cytosol] + Phosphate [cytosol]. Heme transport via ABC system (EC 3.6.3.41), encoded by CMLODL_02928. Rhea 19261, 19262; MetaNetX MNXR100597.
- ATP [cytosol] + H2O [cytosol] + Hexanesulfonate [extracellular space] -> ADP [cytosol] + H+ [cytosol] + Hexanesulfonate [cytosol] + Phosphate [cytosol]. Hexanesulfonate transport via ABC system, encoded by CMLODL_03713 and CMLODL_03715 and CMLODL_03716. MetaNetX MNXR100620.
- Mercury charged 2 [extracellular space] <-> Mercury charged 2 [cytosol]. Mercury transport, encoded by CMLODL_05320. Rhea 32815, 32816; MetaNetX MNXR100625.
- 3-[(3aS,4S,5R,7aS)-5-hydroxy-7a-methyl-1-oxo-octahydro-1H-indene-4-carboxylate [extracellular space] <-> 3-[(3aS,4S,5R,7aS)-5-hydroxy-7a-methyl-1-oxo-octahydro-1H-indene-4-carboxylate [cytosol]. THIA Transport, no gene assigned.
- ATP [cytosol] + H2O [cytosol] + L-Histidine [extracellular space] -> ADP [cytosol] + H+ [cytosol] + L-Histidine [cytosol] + Phosphate [cytosol]. L-histidine transport via ABC system (EC 3.6.3.21), encoded by CMLODL_02645 or CMLODL_04569 or CMLODL_04890. Rhea 29891, 29892; MetaNetX MNXR100644.
- Indole 3 acetaldehyde [cytosol] <-> Indole 3 acetaldehyde [extracellular space]. Indoleacetaldehyde transport  extracellular, no gene assigned. MetaNetX MNXR100791.
- ATP [cytosol] + H2O [cytosol] + L-Isoleucine [extracellular space] -> ADP [cytosol] + H+ [cytosol] + L-Isoleucine [cytosol] + Phosphate [cytosol]. L-isoleucine transport via ABC system, encoded by CMLODL_04569 or CMLODL_04890 or (CMLODL_02015 and CMLODL_02851 and CMLODL_03989 and CMLODL_03990 and CMLODL_03992). Rhea 29819, 29820; MetaNetX MNXR100821.
- ATP [cytosol] + H2O [cytosol] + Myo-Inositol [extracellular space] -> ADP [cytosol] + H+ [cytosol] + Myo-Inositol [cytosol] + Phosphate [cytosol]. Inositol transport in via ABC transport, encoded by CMLODL_05181. MetaNetX MNXR100846.
- ATP [cytosol] + H2O [cytosol] + Isethionate [extracellular space] -> ADP [cytosol] + H+ [cytosol] + Isethionate [cytosol] + Phosphate [cytosol]. Isethionate transport via ABC system, encoded by CMLODL_03713 and CMLODL_03715 and CMLODL_03716. MetaNetX MNXR100880.
- ATP [cytosol] + H2O [cytosol] + Lactose [extracellular space] -> ADP [cytosol] + H+ [cytosol] + Lactose [cytosol] + Phosphate [cytosol]. Lactose transport via ABC system (import), encoded by CMLODL_05441. MetaNetX MNXR101024.
- L-Cysteate [extracellular space] + ATP [cytosol] + H2O [cytosol] -> L-Cysteate [cytosol] + ADP [cytosol] + H+ [cytosol] + Phosphate [cytosol]. Cysteate transport via ABC system, encoded by CMLODL_03713 and CMLODL_03715 and CMLODL_03716. MetaNetX MNXR101033.
- ATP [cytosol] + H2O [cytosol] + L-Leucine [extracellular space] -> ADP [cytosol] + H+ [cytosol] + L-Leucine [cytosol] + Phosphate [cytosol]. L-leucine transport via ABC system, encoded by CMLODL_04569 or CMLODL_04890 or (CMLODL_02015 and CMLODL_02851 and CMLODL_03989 and CMLODL_03990 and CMLODL_03992). Rhea 29807, 29808; MetaNetX MNXR101054.
- H+ [extracellular space] + L-Lysine [cytosol] -> H+ [cytosol] + L-Lysine [extracellular space]. L lysine transport out via proton antiport reversible, encoded by CMLODL_00254 or CMLODL_00290. MetaNetX MNXR101267.
- ATP [cytosol] + H2O [cytosol] + Maltoheptaose [extracellular space] -> ADP [cytosol] + H+ [cytosol] + Maltoheptaose [cytosol] + Phosphate [cytosol]. MALTHPabc, encoded by CMLODL_04828 and CMLODL_05182 and CMLODL_05441. MetaNetX MNXR101352.
- ATP [cytosol] + H2O [cytosol] + Maltohexaose [extracellular space] -> ADP [cytosol] + H+ [cytosol] + Maltohexaose [cytosol] + Phosphate [cytosol]. Maltohexaose transport via ABC system, encoded by CMLODL_05181. MetaNetX MNXR101353.
- ATP [cytosol] + H2O [cytosol] + Maltotriose [extracellular space] -> ADP [cytosol] + H+ [cytosol] + Maltotriose [cytosol] + Phosphate [cytosol]. Maltotriose transport via ABC system (EC 3.6.3), encoded by CMLODL_05181. MetaNetX MNXR101358.
- ATP [cytosol] + H2O [cytosol] + Maltose [extracellular space] -> ADP [cytosol] + H+ [cytosol] + Maltose [cytosol] + Phosphate [cytosol]. Maltose transport via ABC system (EC 3.6.3.19), encoded by CMLODL_05181 or CMLODL_05183 or CMLODL_05441 or (CMLODL_04828 and CMLODL_05182 and CMLODL_05441) or (CMLODL_05181 and CMLODL_05182 and CMLODL_05184 and CMLODL_05441). Rhea 22132, 22133; MetaNetX MNXR101362.
- Maltose [extracellular space] + Phosphoenolpyruvate [cytosol] -> Maltose 6'-phosphate [cytosol] + Pyruvate [cytosol]. Maltose transport via PEP:Pyr PTS, encoded by CMLODL_00121 or (CMLODL_00120 and CMLODL_00121). MetaNetX MNXR101363.
- D-Mannose [extracellular space] + Phosphoenolpyruvate [cytosol] -> D-Mannose 6-phosphate [cytosol] + Pyruvate [cytosol]. D-mannose transport via PEP:Pyr PTS, encoded by CMLODL_00119 or CMLODL_00120 or CMLODL_00121 or (CMLODL_00120 and CMLODL_00121). MetaNetX MNXR101401.
- ATP [cytosol] + H2O [cytosol] + D-Methionine [extracellular space] -> ADP [cytosol] + H+ [cytosol] + D-Methionine [cytosol] + Phosphate [cytosol]. D-methionine transport via ABC system, encoded by CMLODL_00910 or CMLODL_02059. Rhea 29767, 29768; MetaNetX MNXR101472.
- ATP [cytosol] + H2O [cytosol] + L methionine R oxide [extracellular space] -> ADP [cytosol] + H+ [cytosol] + L methionine R oxide [cytosol] + Phosphate [cytosol]. L methionine R oxide transport via ABC system, encoded by CMLODL_02059. MetaNetX MNXR101487.
- ATP [cytosol] + H2O [cytosol] + L Methionine S oxide [extracellular space] -> ADP [cytosol] + H+ [cytosol] + L Methionine S oxide [cytosol] + Phosphate [cytosol]. L methionine S oxide transport via ABC system, encoded by CMLODL_02059. MetaNetX MNXR101482.
- ATP [cytosol] + H2O [cytosol] + L-Methionine [extracellular space] -> ADP [cytosol] + H+ [cytosol] + L-Methionine [cytosol] + Phosphate [cytosol]. L-methionine transport via ABC system, encoded by CMLODL_02058 or CMLODL_02059 or CMLODL_04569 or CMLODL_04890. Rhea 29779, 29780; MetaNetX MNXR101489.
- Magnesium [cytosol] <-> Magnesium [extracellular space]. Magnesium transport in/out via permease (no H+), encoded by CMLODL_00086 or CMLODL_03408. Rhea 29827, 29828; MetaNetX MNXR101507.
- D-Mannitol 1-phosphate [extracellular space] <-> D-Mannitol 1-phosphate [cytosol]. D-Mannitol 1-phosphate transport (transport mechanism unknown - evidence from biolog data), no gene assigned.
- D-Mannitol [extracellular space] + Phosphoenolpyruvate [cytosol] -> D-Mannitol 1-phosphate [cytosol] + Pyruvate [cytosol]. Mannitol transport via PEP:Pyr PTS, encoded by CMLODL_00120 or CMLODL_00121 or (CMLODL_00120 and CMLODL_00121). MetaNetX MNXR101677.
- ATP [cytosol] + H2O [cytosol] + Manganese [extracellular space] -> ADP [cytosol] + H+ [cytosol] + Manganese [cytosol] + Phosphate [cytosol]. Manganese transport via ABC system (EC 3.6.3.35), encoded by CMLODL_01457 or CMLODL_01458 or CMLODL_04686. Rhea 17365, 17366; MetaNetX MNXR101680.
- H+ [extracellular space] + Manganese [extracellular space] -> H+ [cytosol] + Manganese [cytosol]. Manganese transport in via proton symport, encoded by CMLODL_01036 or CMLODL_02686. Rhea 29007, 29008; MetaNetX MNXR101681.
- ATP [cytosol] + H2O [cytosol] + Molybdate [extracellular space] -> ADP [cytosol] + H+ [cytosol] + Molybdate [cytosol] + Phosphate [cytosol]. Molybdate transport via ABC system (EC 3.6.3.29), encoded by CMLODL_02698 or CMLODL_02700 or CMLODL_04476 or (CMLODL_02698 and CMLODL_02699) or (CMLODL_02698 and CMLODL_02700) or (CMLODL_02698 and CMLODL_02701) or (CMLODL_02700 and CMLODL_04476) or (CMLODL_02698 and CMLODL_02699 and CMLODL_02700) or (CMLODL_02698 and CMLODL_02699 and CMLODL_02701) or (CMLODL_02698 and CMLODL_02700 and CMLODL_02701) or (CMLODL_02698 and CMLODL_02699 and CMLODL_02700 and CMLODL_02701). Rhea 22020, 22021; MetaNetX MNXR101689.
- ATP [cytosol] + H2O [cytosol] + Methanesulfonate [extracellular space] -> ADP [cytosol] + H+ [cytosol] + Methanesulfonate [cytosol] + Phosphate [cytosol]. Methanesulfonate transport via ABC system, encoded by CMLODL_03713 and CMLODL_03715 and CMLODL_03716. MetaNetX MNXR101741.
- Potassium [cytosol] + Ammonium [extracellular space] -> Potassium [extracellular space] + Ammonium [cytosol]. Ammonium transport out via K+ antiport, encoded by CMLODL_04025. MetaNetX MNXR101952.
- H+ [periplasm] + Octadecanoate (n-C18:0) [periplasm] -> H+ [cytosol] + Octadecanoate (n-C18:0) [cytosol]. Octadecanoate transport via proton symport, encoded by CMLODL_00662. MetaNetX MNXR102142.
- H+ [periplasm] + Octadecenoate (n-C18:1) [periplasm] -> H+ [cytosol] + Octadecenoate (n-C18:1) [cytosol]. Octadecenoate transport via proton symport, encoded by CMLODL_00662. MetaNetX MNXR102143.
- Phenol palmitic acid [extracellular space] <-> Phenol palmitic acid [cytosol]. PHDCAt, no gene assigned. MetaNetX MNXR102620.
- Pimelate [extracellular space] -> Pimelate [cytosol]. PIMEtr, no gene assigned. MetaNetX MNXR102846.
- 3 Sodium [extracellular space] + Phosphate [extracellular space] -> 3 Sodium [cytosol] + Phosphate [cytosol]. Phosphate transport in/out via three Na+ symporter, encoded by CMLODL_03395. MetaNetX MNXR102874.
- Phenol phthiocerol dimycocerosate (Mtb) [cytosol] -> Phenol phthiocerol dimycocerosate (Mtb) [extracellular space]. Ppdima translocase, encoded by CMLODL_04440. MetaNetX MNXR103106.
- ATP [cytosol] + H2O [cytosol] + L-Proline [extracellular space] -> ADP [cytosol] + H+ [cytosol] + Phosphate [cytosol] + L-Proline [cytosol]. L-proline transport via ABC system, encoded by CMLODL_03229 or CMLODL_04569 or CMLODL_04890. Rhea 29815, 29816; MetaNetX MNXR103210.
- ATP [cytosol] + H2O [cytosol] + Putrescine [extracellular space] -> ADP [cytosol] + H+ [cytosol] + Phosphate [cytosol] + Putrescine [cytosol]. Putrescine transport via ABC system (EC 3.6.3.31), encoded by CMLODL_04270 or CMLODL_04828 or CMLODL_05112 or CMLODL_05342. Rhea 29995, 29996; MetaNetX MNXR103338.
- Agmatine [periplasm] + Putrescine [cytosol] <-> Agmatine [cytosol] + Putrescine [periplasm]. Agmatine/putrescine antiporter (periplasm), no gene assigned. MetaNetX MNXR95553.
- L-Rhamnose [extracellular space] <-> L-Rhamnose [cytosol]. L-Rhamnose transport (transport mechanism unknown - evidence from biolog data), no gene assigned.
- ATP [cytosol] + H2O [cytosol] + L-Rhamnose [extracellular space] -> ADP [cytosol] + H+ [cytosol] + Phosphate [cytosol] + L-Rhamnose [cytosol]. L-rhamnose transport (ATP-dependent), encoded by CMLODL_00771 and CMLODL_00772. MetaNetX MNXR104040.
- Salicylate [extracellular space] <-> Salicylate [cytosol]. SALCt, no gene assigned.
- ATP [cytosol] + H2O [cytosol] + L-Serine [periplasm] -> ADP [cytosol] + H+ [cytosol] + Phosphate [cytosol] + L-Serine [cytosol]. L-serine transport via ABC system (periplasm), encoded by CMLODL_02962 and CMLODL_03246 and CMLODL_05073. MetaNetX MNXR104351.
- H+ [extracellular space] + Shikimate [extracellular space] -> H+ [cytosol] + Shikimate [cytosol]. SKMt2, encoded by CMLODL_02165. Rhea 28971, 28972; MetaNetX MNXR104393.
- ATP [cytosol] + H2O [cytosol] + Iron bound extracellular staphyloferrin B [extracellular space] -> ADP [cytosol] + Iron (Fe3+) [cytosol] + H+ [cytosol] + Phosphate [cytosol] + Staphyloferrin B [cytosol]. Siderophore Mediated Iron Acquisition: Staphyloferrin A transport via ABC, encoded by CMLODL_02231.
- Staphyloferrin B [cytosol] -> Staphyloferrin B [extracellular space]. STFRNBt, no gene assigned.
- ATP [cytosol] + H2O [cytosol] + Iron bound extracellular staphyloferrin A [extracellular space] -> ADP [cytosol] + Iron (Fe3+) [cytosol] + H+ [cytosol] + Phosphate [cytosol] + Staphyloferrin A [cytosol]. Siderophore Mediated Iron Acquisition: Staphyloferrin B transport via ABC, encoded by CMLODL_02231.
- ATP [cytosol] + H2O [cytosol] + Staphyloferrin A [cytosol] -> ADP [cytosol] + H+ [cytosol] + Phosphate [cytosol] + Staphyloferrin A [extracellular space]. Siderophore Mediated Iron Acquisition: Staphyloferrin A export, encoded by CMLODL_02231.
- Staphyloferrin A [cytosol] -> Staphyloferrin A [extracellular space]. STFRNAt, encoded by CMLODL_00248.
- H+ [extracellular space] + Sulfate [extracellular space] -> H+ [cytosol] + Sulfate [cytosol]. Sulfate transport in via proton symport, encoded by CMLODL_00212 or CMLODL_00780 or CMLODL_05192. Rhea 28574, 28575; MetaNetX MNXR104466.
- ATP [cytosol] + H2O [cytosol] + Spermidine [extracellular space] -> ADP [cytosol] + H+ [cytosol] + Phosphate [cytosol] + Spermidine [cytosol]. Spermidine transport via ABC system (EC 3.6.3.31), encoded by CMLODL_04828 or CMLODL_05112. Rhea 29999, 30000; MetaNetX MNXR104494.
- ATP [cytosol] + H2O [cytosol] + Sucrose [periplasm] -> ADP [cytosol] + H+ [cytosol] + Phosphate [cytosol] + Sucrose [cytosol]. Sucrose ABC transporter (periplasm), encoded by CMLODL_05181 and CMLODL_05182. MetaNetX MNXR104639.
- Phosphoenolpyruvate [cytosol] + Sucrose [extracellular space] -> Pyruvate [cytosol] + Sucrose 6-phosphate [cytosol]. Sucrose transport via PEP:Pyr PTS, encoded by CMLODL_00120 or CMLODL_00121 or (CMLODL_00120 and CMLODL_00121). MetaNetX MNXR104643.
- ATP [cytosol] + H2O [cytosol] + Sulfoacetate [extracellular space] -> ADP [cytosol] + H+ [cytosol] + Phosphate [cytosol] + Sulfoacetate [cytosol]. Sulfoacetate transport via ABC system, encoded by CMLODL_03713 and CMLODL_03715 and CMLODL_03716. MetaNetX MNXR104645.
- ATP [cytosol] + H2O [cytosol] + Sulfate [extracellular space] -> ADP [cytosol] + H+ [cytosol] + Phosphate [cytosol] + Sulfate [cytosol]. Sulfate transport via ABC system (EC 3.6.3.25), encoded by CMLODL_02032 or CMLODL_02698 or CMLODL_04828 or (CMLODL_00358 and CMLODL_04911) or (CMLODL_02698 and CMLODL_02699) or (CMLODL_02698 and CMLODL_02700) or (CMLODL_02698 and CMLODL_02701) or (CMLODL_02698 and CMLODL_02699 and CMLODL_02700) or (CMLODL_02698 and CMLODL_02699 and CMLODL_02701) or (CMLODL_02698 and CMLODL_02700 and CMLODL_02701) or (CMLODL_02032 and CMLODL_02033 and CMLODL_02034 and CMLODL_02069) or (CMLODL_02698 and CMLODL_02699 and CMLODL_02700 and CMLODL_02701). Rhea 10192, 10193; MetaNetX MNXR104655.
- Sulfur [extracellular space] <-> Sulfur [cytosol]. Sulfur diffusion, spontaneous (no gene). MetaNetX MNXR138845.
- L-tartrate [extracellular space] <-> L-tartrate [cytosol]. L-tartrate transport (transport mechanism unknown - evidence from biolog data), no gene assigned.
- ATP [cytosol] + H2O [cytosol] + Taurine [extracellular space] -> ADP [cytosol] + H+ [cytosol] + Phosphate [cytosol] + Taurine [cytosol]. Taurine transport via ABC system (EC 3.6.3.36), encoded by CMLODL_03432 or CMLODL_03713 or CMLODL_05379 or (CMLODL_02063 and CMLODL_02067 and CMLODL_05327) or (CMLODL_02063 and CMLODL_05327 and CMLODL_05328) or (CMLODL_03713 and CMLODL_03715 and CMLODL_03716). Rhea 14613, 14614; MetaNetX MNXR104732.
- Tricarballylate [extracellular space] -> Tricarballylate [periplasm]. Tricarballylate transport into periplasm, no gene assigned. MetaNetX MNXR104738.
- H+ [periplasm] + Tricarballylate [periplasm] -> H+ [cytosol] + Tricarballylate [cytosol]. Tricarballylate transport in via proton symport, no gene assigned. MetaNetX MNXR104739.
- Alpha,alpha'-Trehalose 6-phosphate [extracellular space] <-> Alpha,alpha'-Trehalose 6-phosphate [cytosol]. Alpha,alpha'-Trehalose 6-phosphate transport (transport mechanism unknown - evidence from biolog data), no gene assigned.
- ATP [cytosol] + H2O [cytosol] + Trehalose [extracellular space] -> ADP [cytosol] + H+ [cytosol] + Phosphate [cytosol] + Trehalose [cytosol]. Trehalose  transport via ABC system, encoded by CMLODL_04828 and CMLODL_05182 and CMLODL_05441. MetaNetX MNXR104930.
- Phosphoenolpyruvate [cytosol] + Trehalose [extracellular space] -> Pyruvate [cytosol] + Alpha,alpha'-Trehalose 6-phosphate [cytosol]. Trehalose transport via PEP:Pyr PTS (EC 2.7.1.69), encoded by CMLODL_00120 or CMLODL_00121 or (CMLODL_00120 and CMLODL_00121). MetaNetX MNXR104931.
- H+ [extracellular space] + Thiosulfate [extracellular space] -> H+ [cytosol] + Thiosulfate [cytosol]. Thiosulfate permease, encoded by CMLODL_02798.
- ATP [cytosol] + H2O [cytosol] + Thiosulfate [extracellular space] -> ADP [cytosol] + H+ [cytosol] + Phosphate [cytosol] + Thiosulfate [cytosol]. Thiosulfate transport via ABC system (EC 3.6.3.25), encoded by CMLODL_02698 or (CMLODL_00358 and CMLODL_04911) or (CMLODL_02698 and CMLODL_02699) or (CMLODL_02698 and CMLODL_02700) or (CMLODL_02698 and CMLODL_02701) or (CMLODL_02698 and CMLODL_02699 and CMLODL_02700) or (CMLODL_02698 and CMLODL_02699 and CMLODL_02701) or (CMLODL_02698 and CMLODL_02700 and CMLODL_02701) or (CMLODL_02698 and CMLODL_02699 and CMLODL_02700 and CMLODL_02701). Rhea 29871, 29872; MetaNetX MNXR104964.
- H+ [extracellular space] + Tetracycline [cytosol] -> H+ [cytosol] + Tetracycline [extracellular space]. Tetracyline/H+ Antiport, encoded by CMLODL_04814.
- ATP [cytosol] + H2O [cytosol] + L-Valine [extracellular space] -> ADP [cytosol] + H+ [cytosol] + Phosphate [cytosol] + L-Valine [cytosol]. L-valine transport via ABC system, encoded by CMLODL_04569 or CMLODL_04890 or (CMLODL_02015 and CMLODL_02851 and CMLODL_03989 and CMLODL_03990 and CMLODL_03992). Rhea 29803, 29804; MetaNetX MNXR105187.
- ATP [cytosol] + H2O [cytosol] + D-Xylose [extracellular space] -> ADP [cytosol] + H+ [cytosol] + Phosphate [cytosol] + D-Xylose [cytosol]. D-xylose transport via ABC system, encoded by (CMLODL_00621 and CMLODL_00771) or (CMLODL_01211 and CMLODL_01212). Rhea 29899, 29900; MetaNetX MNXR105268.
- H+ [extracellular space] + D-Xylose [extracellular space] -> H+ [cytosol] + D-Xylose [cytosol]. D-xylose transport in via proton symport, encoded by CMLODL_02009 or CMLODL_05183. Rhea 28959, 28960; MetaNetX MNXR105271.
- ATP [cytosol] + H2O [cytosol] + Zinc [extracellular space] -> ADP [cytosol] + H+ [cytosol] + Phosphate [cytosol] + Zinc [cytosol]. Zinc transport via ABC system (EC 3.6.3.5), encoded by CMLODL_00358. Rhea 29795, 29796; MetaNetX MNXR105281.
- R Acetoin [extracellular space] + ATP [cytosol] + H2O [cytosol] -> R Acetoin [cytosol] + ADP [cytosol] + H+ [cytosol] + Phosphate [cytosol]. Acetoin transport via ABC system, encoded by CMLODL_02951 or (CMLODL_02951 and CMLODL_04033). MetaNetX MNXR95424.
- R Acetoin [cytosol] + ATP [cytosol] + H2O [cytosol] -> R Acetoin [extracellular space] + ADP [cytosol] + H+ [cytosol] + Phosphate [cytosol]. Acetoin efflux  via ABC system, encoded by CMLODL_02951 and CMLODL_04033. MetaNetX MNXR95425.
- ATP [cytosol] + Copper [extracellular space] + H2O [cytosol] -> ADP [cytosol] + Copper [cytosol] + H+ [cytosol] + Phosphate [cytosol]. Copper transport via ABC system (EC 3.6.3.4), encoded by CMLODL_02418. Rhea 10376, 10377; MetaNetX MNXR96952.
- ATP [cytosol] + Copper [cytosol] + H2O [cytosol] -> ADP [cytosol] + Copper [extracellular space] + H+ [cytosol] + Phosphate [cytosol]. Copper export via ATPase (EC 3.6.3.4), encoded by CMLODL_02418 or (CMLODL_02418 and CMLODL_05320). Rhea 10376, 10377; MetaNetX MNXR96950.
- ATP [cytosol] + H2O [cytosol] + D-Ribose [extracellular space] -> ADP [cytosol] + H+ [cytosol] + Phosphate [cytosol] + D-Ribose [cytosol]. D-ribose transport via ABC system (EC 3.6.3.17), encoded by CMLODL_01227 or CMLODL_05441 or (CMLODL_01210 and CMLODL_01211) or (CMLODL_01210 and CMLODL_01211 and CMLODL_01212) or (CMLODL_01210 and CMLODL_01211 and CMLODL_01227) or (CMLODL_04828 and CMLODL_05182 and CMLODL_05441) or (CMLODL_05181 and CMLODL_05182 and CMLODL_05184 and CMLODL_05441). Rhea 29903, 29904; MetaNetX MNXR104034.
- ATP [cytosol] + H2O [cytosol] + D-Ribose [cytosol] -> ADP [cytosol] + H+ [cytosol] + Phosphate [cytosol] + D-Ribose [extracellular space]. D ribose transport out via ABC system, encoded by CMLODL_01210 and CMLODL_01211 and CMLODL_01212. Rhea 29903, 29904; MetaNetX MNXR104035.

Subsystem: Transport